One subsystem of 31973.0 (lanl/friendlyNets), a genome-scale metabolic model of Eggerthia catenaformis: 11 reactions and 11 genes.
The model file names no subsystems; reactions are grouped by the subsystem or pathway that their identifiers have in BiGG, VMH, KEGG or MetaCyc, so a group may be only a fragment of its pathway.

1. 6-Phospho-D-glucono-1,5-lactone lactonohydrolase, EC 3.1.1.31
   6-phospho-D-glucono-1-5-lactone + H2O → 6-Phospho-D-gluconate + H+  (cytosol)
   Genes: WP_086433050.1 or WP_004801600.1

2. 2-Deoxy-D-ribose 1-phosphate 1,5-phosphomutase, EC 5.4.2.7
   deoxyribose-1-phosphate ⇌ deoxyribose-5-phosphate  (cytosol)
   Genes: WP_026624263.1

3. 2-deoxy-D-ribose-5-phosphate acetaldehyde-lyase (D-glyceraldehyde-3-phosphate-forming), EC 4.1.2.4
   deoxyribose-5-phosphate ⇌ Acetaldehyde + Glyceraldehyde3-phosphate  (cytosol)
   Genes: WP_004802402.1

4. sedoheptulose-7-phosphate:D-glyceraldehyde-3-phosphate glyceronetransferase, EC 2.2.1.2
   Sedoheptulose7-phosphate + Glyceraldehyde3-phosphate ⇌ D-fructose-6-phosphate + D-Erythrose4-phosphate  (cytosol)
   Genes: WP_004803110.1

5. Sedoheptulose-7-phosphate:D-glyceraldehyde-3-phosphate glycolaldehyde transferase, EC 2.2.1.1
   Glyceraldehyde3-phosphate + Sedoheptulose7-phosphate ⇌ ribose-5-phosphate + D-Xylulose5-phosphate  (cytosol)
   Genes: WP_086432438.1

6. D-ribose-5-phosphate aldose-ketose-isomerase, EC 5.3.1.6
   ribose-5-phosphate ⇌ D-Ribulose5-phosphate  (cytosol)
   Genes: WP_004801106.1 or WP_004801223.1

7. D-Ribulose-5-phosphate 3-epimerase, EC 5.1.3.1
   D-Ribulose5-phosphate ⇌ D-Xylulose5-phosphate  (cytosol)
   Genes: WP_086432549.1 or WP_086432380.1

8. D-arabino-hex-3-ulose-6-phosphate formaldehyde-lyase (D-ribulose-5-phosphate-forming), EC 4.1.2.43
   Formaldehyde + D-Ribulose5-phosphate → D-arabino-6-Phospho-hex-3-ulose  (cytosol)

9. D-arabino-hex-3-ulose-6-phosphate isomerase, EC 5.3.1.27
   D-arabino-6-Phospho-hex-3-ulose → 6-O-phosphonato-beta-D-fructofuranose  (cytosol)

10. ATP:D-ribose-5-phosphate diphosphotransferase, EC 2.7.6.1
   ATP + ribose-5-phosphate ⇌ AMP + H+ + PRPP  (cytosol)
   Genes: WP_004801167.1

11. D-Ribose 1,5-phosphomutase, EC 5.4.2.2, 5.4.2.7
   Ribose 1-phosphate ⇌ ribose-5-phosphate  (cytosol)
   Genes: WP_026624263.1

Subsystem: Pentose phosphate pathway